Skeletal Muscle ['T3(81374)'] (ACabbia/tissueModels-distance): Transport, extracellular (part 2 of 4)
Organism: an organism or community that the file does not name
620 reactions and 144 genes.
The model file names no subsystems; reactions are grouped by the subsystem or pathway that their identifiers have in BiGG, VMH, KEGG or MetaCyc, so a group may be only a fragment of its pathway.

143. Y+LAT2 Utilized transport (r1867)
   glycine [cytoplasm] + sodium(1+) [extracellular space] + L-threonine [extracellular space] → glycine [extracellular space] + sodium(1+) [cytoplasm] + L-threonine [cytoplasm]
   Genes: HGNC:11064

144. Y+LAT2 Utilized transport (r1684)
   glycine [extracellular space] + sodium(1+) [extracellular space] + L-threonine [cytoplasm] → glycine [cytoplasm] + sodium(1+) [cytoplasm] + L-threonine [extracellular space]
   Genes: HGNC:11064

145. Y+LAT2 Utilized transport (r1882)
   glycine [cytoplasm] + L-homoserine [extracellular space] + sodium(1+) [extracellular space] → glycine [extracellular space] + L-homoserine [cytoplasm] + sodium(1+) [cytoplasm]
   Genes: HGNC:11064

146. Y+LAT2 Utilized transport (r1912)
   glycine [extracellular space] + L-lysinium(1+) [cytoplasm] + sodium(1+) [extracellular space] → glycine [cytoplasm] + L-lysinium(1+) [extracellular space] + sodium(1+) [cytoplasm]
   Genes: HGNC:11064

147. Y+LAT2 Utilized transport (r1666)
   L-citrulline [cytoplasm] + L-lysinium(1+) [extracellular space] ⇌ L-citrulline [extracellular space] + L-lysinium(1+) [cytoplasm]
   Genes: HGNC:11064

148. Y+LAT2 Utilized transport (r1671)
   L-citrulline [cytoplasm] + L-histidine [extracellular space] ⇌ L-citrulline [extracellular space] + L-histidine [cytoplasm]
   Genes: HGNC:11064

149. Y+LAT2 Utilized transport (r1670)
   L-histidine [cytoplasm] + ornithine [extracellular space] ⇌ L-histidine [extracellular space] + ornithine [cytoplasm]
   Genes: HGNC:11064

150. L-histidine transport via diffusion (extracellular to cytosol) (HIStiDF)
   L-histidine [extracellular space] → L-histidine [cytoplasm]
   Genes: HGNC:14679

151. Y+LAT2 Utilized transport (r1915)
   glycine [extracellular space] + L-histidine [cytoplasm] + sodium(1+) [extracellular space] → glycine [cytoplasm] + L-histidine [extracellular space] + sodium(1+) [cytoplasm]
   Genes: HGNC:11064

152. 4-aminobutyrate reversible transport in via sodium symport (1:2) (ABUTt4_2_r)
   gamma-aminobutyric acid [extracellular space] + 2 sodium(1+) [extracellular space] ⇌ gamma-aminobutyric acid [cytoplasm] + 2 sodium(1+) [cytoplasm]
   Genes: HGNC:11042 or HGNC:11044 or HGNC:11045 or HGNC:11046

153. 4-aminobutyrate reversible transport in via proton symport (ABUTt2r)
   gamma-aminobutyric acid [extracellular space] + proton [extracellular space] ⇌ gamma-aminobutyric acid [cytoplasm] + proton [cytoplasm]
   Genes: HGNC:18761

154. L-ascorbate transport via proton symport (ASCBt4)
   L-ascorbate [extracellular space] + sodium(1+) [extracellular space] ⇌ L-ascorbate [cytoplasm] + sodium(1+) [cytoplasm]
   Genes: HGNC:10973 or HGNC:10974

155. L-ascorbate transport via facilitated diffusion (ASCBt)
   L-ascorbate [extracellular space] ⇌ L-ascorbate [cytoplasm]

156. citrate transport via sodium symport (CITt4_2)
   citrate(3-) [extracellular space] + 2 sodium(1+) [extracellular space] ⇌ citrate(3-) [cytoplasm] + 2 sodium(1+) [cytoplasm]
   Genes: HGNC:10917

157. Active transport (r1088)
   citrate(3-) [extracellular space] + proton [extracellular space] ⇌ citrate(3-) [cytoplasm] + proton [cytoplasm]

158. citrate transport via sodium symport (CITt4_4)
   citrate(3-) [extracellular space] + 4 sodium(1+) [extracellular space] ⇌ citrate(3-) [cytoplasm] + 4 sodium(1+) [cytoplasm]
   Genes: HGNC:23089

159. Creatine transport (sodium symport) (2:1) (CREATt4_2_r)
   creatine [extracellular space] + 2 sodium(1+) [extracellular space] ⇌ creatine [cytoplasm] + 2 sodium(1+) [cytoplasm]
   Genes: HGNC:11055

160. Neurotransmitter:Sodium Symporter (NSS) TCDB:2.A.22.3.4 (r0942)
   creatine [cytoplasm] ⇌ creatine [extracellular space]
   Genes: HGNC:11055

161. fatty acid electroneutral transport (FATP1t)
   palmitate [cytoplasm] + sodium(1+) [cytoplasm] ⇌ palmitate [extracellular space] + sodium(1+) [extracellular space]
   Genes: HGNC:10995 or HGNC:10997 or HGNC:10998

162. L-carnitine inward transport by Na+ symport (CRNtuNa)
   (R)-carnitine [extracellular space] + sodium(1+) [extracellular space] → (R)-carnitine [cytoplasm] + sodium(1+) [cytoplasm]
   Genes: HGNC:10969

163. L-carnitine reversible transport (CRNt)
   (R)-carnitine [extracellular space] ⇌ (R)-carnitine [cytoplasm]
   Genes: HGNC:10969

164. fatty acid electroneutral transport (FATP2t)
   sodium(1+) [cytoplasm] + oleate [cytoplasm] ⇌ sodium(1+) [extracellular space] + oleate [extracellular space]
   Genes: HGNC:10995

165. fatty acid electroneutral transport (FATP3t)
   sodium(1+) [cytoplasm] + stearate [cytoplasm] ⇌ sodium(1+) [extracellular space] + stearate [extracellular space]
   Genes: HGNC:10995

166. fatty acid electroneutral transport (FATP4t)
   arachidate [cytoplasm] + sodium(1+) [cytoplasm] ⇌ arachidate [extracellular space] + sodium(1+) [extracellular space]
   Genes: HGNC:10999

167. arachidate transport by FAT (ARACHt)
   arachidate [extracellular space] → arachidate [cytoplasm]

168. fatty acid electroneutral transport (FATP6t)
   all-cis-docosa-7,10,13,16-tetraenoic acid [cytoplasm] + sodium(1+) [cytoplasm] ⇌ all-cis-docosa-7,10,13,16-tetraenoic acid [extracellular space] + sodium(1+) [extracellular space]
   Genes: HGNC:10996 or HGNC:10999

169. fatty acid transport via diffusion (ADRNt)
   all-cis-docosa-7,10,13,16-tetraenoic acid [extracellular space] ⇌ all-cis-docosa-7,10,13,16-tetraenoic acid [cytoplasm]

170. fatty acid electroneutral transport (FATP7t)
   (4Z,7Z,10Z,13Z,16Z,19Z)-docosahexaenoate [cytoplasm] + sodium(1+) [cytoplasm] ⇌ (4Z,7Z,10Z,13Z,16Z,19Z)-docosahexaenoate [extracellular space] + sodium(1+) [extracellular space]
   Genes: HGNC:10996 or HGNC:10999

171. fatty acid transport via diffusion (CRVNCtr)
   (4Z,7Z,10Z,13Z,16Z,19Z)-docosahexaenoate [extracellular space] ⇌ (4Z,7Z,10Z,13Z,16Z,19Z)-docosahexaenoate [cytoplasm]

172. fatty acid electroneutral transport (FATP8t)
   lignocerate [cytoplasm] + sodium(1+) [cytoplasm] ⇌ lignocerate [extracellular space] + sodium(1+) [extracellular space]
   Genes: HGNC:10996 or HGNC:10999

173. lignocerate transport by FATP (LGNCFATPtc)
   ATP(4-) [cytoplasm] + coenzyme A(4-) [cytoplasm] + lignocerate [extracellular space] → AMP(2-) [cytoplasm] + diphosphate(3-) [cytoplasm] + tetracosanoyl-CoA(4-) [cytoplasm]
   Genes: HGNC:10995 or HGNC:10996

174. fatty acid electroneutral transport (FATP9t)
   sodium(1+) [cytoplasm] + (15Z)-tetracosenoate [cytoplasm] ⇌ sodium(1+) [extracellular space] + (15Z)-tetracosenoate [extracellular space]
   Genes: HGNC:10996 or HGNC:10999

175. galactose transport via sodium symport (GALt4)
   D-galactose [extracellular space] + sodium(1+) [extracellular space] ⇌ D-galactose [cytoplasm] + sodium(1+) [cytoplasm]
   Genes: HGNC:11037 or HGNC:22146 or HGNC:23155

176. galactose transport (uniport) (GALt1r)
   D-galactose [extracellular space] ⇌ D-galactose [cytoplasm]
   Genes: HGNC:11005 or HGNC:11006 or HGNC:11007 or HGNC:13444 or HGNC:13812

177. D-galactose transport  via proton symport (GALt2_2)
   D-galactose [extracellular space] + 2 proton [extracellular space] ⇌ D-galactose [cytoplasm] + 2 proton [cytoplasm]
   Genes: HGNC:11036

178. glucose transport via sodium symport (GLCt4)
   D-glucopyranose [extracellular space] + sodium(1+) [extracellular space] ⇌ D-glucopyranose [cytoplasm] + sodium(1+) [cytoplasm]
   Genes: HGNC:11037 or HGNC:11038 or HGNC:22146 or HGNC:23091 or HGNC:23155 or HGNC:28750

179. D-glucose transport in via proton symport (GLCt2_2)
   D-glucopyranose [extracellular space] + 2 proton [extracellular space] ⇌ D-glucopyranose [cytoplasm] + 2 proton [cytoplasm]
   Genes: HGNC:11036

180. inositol transport via sodium symport (INSTt4)
   myo-inositol [extracellular space] + sodium(1+) [extracellular space] ⇌ myo-inositol [cytoplasm] + sodium(1+) [cytoplasm]
   Genes: HGNC:11038

181. D-mannose transport via sodium cotransport (MANt4)
   D-mannose [extracellular space] + sodium(1+) [extracellular space] ⇌ D-mannose [cytoplasm] + sodium(1+) [cytoplasm]
   Genes: HGNC:22146 or HGNC:23155

182. mannose transport (uniport) (MANt1r)
   D-mannose [extracellular space] ⇌ D-mannose [cytoplasm]
   Genes: HGNC:11005 or HGNC:11006 or HGNC:11007

183. Na+/K+ exchanging ATPase (NaKt), EC 3.6.3.9
   ATP(4-) [cytoplasm] + water [cytoplasm] + potassium(1+) [extracellular space] + sodium(1+) [cytoplasm] → ADP(3-) [cytoplasm] + proton [cytoplasm] + potassium(1+) [cytoplasm] + sodium(1+) [extracellular space] + hydrogenphosphate [cytoplasm]
   Genes: (HGNC:14073 and HGNC:804) or (HGNC:14073 and HGNC:808) or (HGNC:799 and HGNC:804) or (HGNC:799 and HGNC:805) or (HGNC:799 and HGNC:806) or (HGNC:799 and HGNC:808) or (HGNC:800 and HGNC:804) or (HGNC:800 and HGNC:805) or (HGNC:800 and HGNC:808) or (HGNC:801 and HGNC:804) or (HGNC:801 and HGNC:805)

184. Na+/Ca2+-K+ exchange (NCKt)
   calcium(2+) [extracellular space] + potassium(1+) [extracellular space] + 4 sodium(1+) [cytoplasm] ⇌ calcium(2+) [cytoplasm] + potassium(1+) [cytoplasm] + 4 sodium(1+) [extracellular space]
   Genes: HGNC:10975 or HGNC:10976 or HGNC:10977 or HGNC:10978

185. Ca ATPase (CAATPS)
   ATP(4-) [cytoplasm] + calcium(2+) [cytoplasm] + water [cytoplasm] → ADP(3-) [cytoplasm] + calcium(2+) [extracellular space] + proton [extracellular space] + hydrogenphosphate [cytoplasm]
   Genes: HGNC:814 or HGNC:815 or HGNC:816 or HGNC:817

186. Na+-K+-Cl- cotransport (NKCCt)
   2 chloride [extracellular space] + potassium(1+) [extracellular space] + sodium(1+) [extracellular space] ⇌ 2 chloride [cytoplasm] + potassium(1+) [cytoplasm] + sodium(1+) [cytoplasm]
   Genes: HGNC:10910 or HGNC:10911

187. Na+-K+-Cl- cotransport (NH4+) (NKCC2t)
   2 chloride [extracellular space] + sodium(1+) [extracellular space] + ammonium [extracellular space] ⇌ 2 chloride [cytoplasm] + sodium(1+) [cytoplasm] + ammonium [cytoplasm]
   Genes: HGNC:10910 or HGNC:10911

188. sodium transport (uniport) (NAt)
   sodium(1+) [extracellular space] ⇌ sodium(1+) [cytoplasm]
   Genes: HGNC:11036 or HGNC:11038 or HGNC:11040

189. sodium/ammonium proton antiporter (NAt5)
   sodium(1+) [cytoplasm] + ammonium [extracellular space] ⇌ sodium(1+) [extracellular space] + ammonium [cytoplasm]
   Genes: HGNC:11071 or HGNC:11072 or HGNC:11073

190. Norepinephrine reversible transport in via sodium symport (1:2) (NRPPHRt4_2_r)
   2 sodium(1+) [extracellular space] + noradrenaline [extracellular space] ⇌ 2 sodium(1+) [cytoplasm] + noradrenaline [cytoplasm]
   Genes: HGNC:11048 or HGNC:11049

191. sulfate transport via sodium symport (SO4t4_2)
   2 sodium(1+) [extracellular space] + sulfate [extracellular space] ⇌ 2 sodium(1+) [cytoplasm] + sulfate [cytoplasm]
   Genes: HGNC:15827

192. Seratonin reversible transport in via sodium symport/potassium antiport (1:2) (SRTNt6_2_r)
   2 potassium(1+) [cytoplasm] + 2 sodium(1+) [extracellular space] + serotonin(1+) [extracellular space] ⇌ 2 potassium(1+) [extracellular space] + 2 sodium(1+) [cytoplasm] + serotonin(1+) [cytoplasm]
   Genes: HGNC:11050

193. succinate transport via sodium symport (SUCCt4_2)
   2 sodium(1+) [extracellular space] + succinate(2-) [extracellular space] ⇌ 2 sodium(1+) [cytoplasm] + succinate(2-) [cytoplasm]
   Genes: HGNC:10917

194. taurine transport (sodium symport) (2:1) (TAURt4_2_r)
   2 sodium(1+) [extracellular space] + taurine [extracellular space] ⇌ 2 sodium(1+) [cytoplasm] + taurine [cytoplasm]
   Genes: HGNC:11052

195. Active transport (r0974)
   sodium(1+) [extracellular space] + pantothenic acid [extracellular space] ⇌ sodium(1+) [cytoplasm] + pantothenic acid [cytoplasm]

196. bicarbonate transport (Na/HCO3 cotransport) (HCO3_NAt)
   hydrogencarbonate [extracellular space] + sodium(1+) [extracellular space] ⇌ hydrogencarbonate [cytoplasm] + sodium(1+) [cytoplasm]
   Genes: HGNC:11033

197. bilirubin beta-diglucuronide transport via bicarbonate countertransport (BILDGLCURt)
   bis(beta-glucosyluronate)bilirubin [extracellular space] + hydrogencarbonate [cytoplasm] ⇌ bis(beta-glucosyluronate)bilirubin [cytoplasm] + hydrogencarbonate [extracellular space]
   Genes: HGNC:10959

198. bilirubin beta-diglucuronide transport MDR (BILDGLCURte)
   ATP(4-) [cytoplasm] + bis(beta-glucosyluronate)bilirubin [cytoplasm] + water [cytoplasm] → ADP(3-) [cytoplasm] + bis(beta-glucosyluronate)bilirubin [extracellular space] + proton [cytoplasm] + hydrogenphosphate [cytoplasm]
   Genes: HGNC:51 or HGNC:53 or HGNC:54

199. Organic anion transporter 5 Utilized transport (r2344)
   bis(beta-glucosyluronate)bilirubin [extracellular space] ⇌ bis(beta-glucosyluronate)bilirubin [cytoplasm]
   Genes: HGNC:18057

200. bilirubin monoglucuronide transport via bicarbonate countertransport (BILGLCURt)
   mono(glucosyluronic acid)bilirubin(2-) [extracellular space] + hydrogencarbonate [cytoplasm] ⇌ mono(glucosyluronic acid)bilirubin(2-) [cytoplasm] + hydrogencarbonate [extracellular space]
   Genes: HGNC:10959 or HGNC:10961

201. bilirubin monoglucuronide transport MDR (BILGLCURte)
   ATP(4-) [cytoplasm] + mono(glucosyluronic acid)bilirubin(2-) [cytoplasm] + water [cytoplasm] → ADP(3-) [cytoplasm] + mono(glucosyluronic acid)bilirubin(2-) [extracellular space] + proton [cytoplasm] + hydrogenphosphate [cytoplasm]
   Genes: HGNC:51

202. Organic anion transporter 5 Utilized transport (r2353)
   mono(glucosyluronic acid)bilirubin(2-) [extracellular space] ⇌ mono(glucosyluronic acid)bilirubin(2-) [cytoplasm]
   Genes: HGNC:18057

203. bilirubin transport via bicarbonate countertransport (BILIRUBt2)
   bilirubin(2-) [extracellular space] + hydrogencarbonate [cytoplasm] ⇌ bilirubin(2-) [cytoplasm] + hydrogencarbonate [extracellular space]
   Genes: HGNC:10959

204. estradiol glucuronide transport via bicarbonate countertransport (ESTRADIOLGLCt)
   17beta-estradiol 3-glucosiduronic acid [extracellular space] + hydrogencarbonate [cytoplasm] ⇌ 17beta-estradiol 3-glucosiduronic acid [cytoplasm] + hydrogencarbonate [extracellular space]
   Genes: HGNC:10953 or HGNC:10956 or HGNC:10959 or HGNC:10961 or HGNC:13819

205. estrone 3-sulfate transport via bicarbonate countertransport (ESTRONESt)
   estrone 3-sulfate(1-) [extracellular space] + hydrogencarbonate [cytoplasm] ⇌ estrone 3-sulfate(1-) [cytoplasm] + hydrogencarbonate [extracellular space]
   Genes: HGNC:10952 or HGNC:10953 or HGNC:10956 or HGNC:10959 or HGNC:10961 or HGNC:10962 or HGNC:13819

206. Organic anion transporter 5 Utilized transport (r2342)
   estrone 3-sulfate(1-) [extracellular space] ⇌ estrone 3-sulfate(1-) [cytoplasm]
   Genes: HGNC:18057

207. glycocholate transport via bicarbonate countertransport (GCHOLAt)
   glycocholate [extracellular space] + hydrogencarbonate [cytoplasm] ⇌ glycocholate [cytoplasm] + hydrogencarbonate [extracellular space]
   Genes: HGNC:10956 or HGNC:10959 or HGNC:10961

208. bile acid intracellular transport (GCHOLAte)
   glycocholate [extracellular space] ⇌ glycocholate [cytoplasm]

209. leukotriene C4 transport via bicarbonate countertransport (LEUKTRC4t)
   hydrogencarbonate [cytoplasm] + leukotriene C4(2-) [extracellular space] ⇌ hydrogencarbonate [extracellular space] + leukotriene C4(2-) [cytoplasm]
   Genes: HGNC:10959 or HGNC:10961

210. taurocholate transport via bicarbonate countertransport (TCHOLAt)
   hydrogencarbonate [cytoplasm] + taurocholate [extracellular space] ⇌ hydrogencarbonate [extracellular space] + taurocholate [cytoplasm]
   Genes: HGNC:10953 or HGNC:10956 or HGNC:10959 or HGNC:10961

211. Resistance-Nodulation-Cell Division (RND) TCDB:2.A.60.1.14 (r2188)
   taurolithocholic acid sulfate(2-) [extracellular space] + S-(2,4-dinitrophenyl)glutathione [cytoplasm] + hydrogencarbonate [cytoplasm] ⇌ taurolithocholic acid sulfate(2-) [cytoplasm] + S-(2,4-dinitrophenyl)glutathione [extracellular space] + hydrogencarbonate [extracellular space]
   Genes: HGNC:10956

212. Resistance-Nodulation-Cell Division (RND) TCDB:2.A.60.1.14 (r2189)
   taurolithocholic acid sulfate(2-) [extracellular space] + S-glutathionyl-ethacrynic-acid [cytoplasm] + hydrogencarbonate [cytoplasm] ⇌ taurolithocholic acid sulfate(2-) [cytoplasm] + S-glutathionyl-ethacrynic-acid [extracellular space] + hydrogencarbonate [extracellular space]
   Genes: HGNC:10956

213. Resistance-Nodulation-Cell Division (RND) TCDB:2.A.60.1.14 (r2484)
   S-glutathionyl-ethacrynic-acid [extracellular space] + hydrogencarbonate [extracellular space] + histaminium [cytoplasm] ⇌ S-glutathionyl-ethacrynic-acid [cytoplasm] + hydrogencarbonate [cytoplasm] + histaminium [extracellular space]
   Genes: HGNC:10956

214. ATP-binding Cassette (ABC) TCDB:3.A.1.208.15 (r1533)
   S-glutathionyl-ethacrynic-acid [cytoplasm] + ATP(4-) [cytoplasm] + water [cytoplasm] → S-glutathionyl-ethacrynic-acid [extracellular space] + ADP(3-) [cytoplasm] + proton [cytoplasm] + hydrogenphosphate [cytoplasm]
   Genes: HGNC:56

215. Resistance-Nodulation-Cell Division (RND) TCDB:2.A.60.1.14 (r2496)
   S-glutathionyl-ethacrynic-acid [extracellular space] + dopaminium(1+) [cytoplasm] + hydrogencarbonate [extracellular space] ⇌ S-glutathionyl-ethacrynic-acid [cytoplasm] + dopaminium(1+) [extracellular space] + hydrogencarbonate [cytoplasm]
   Genes: HGNC:10956

216. Dopamine uniport (DOPAtu)
   dopaminium(1+) [extracellular space] ⇌ dopaminium(1+) [cytoplasm]
   Genes: HGNC:10966 or HGNC:10967 or HGNC:10969

217. Resistance-Nodulation-Cell Division (RND) TCDB:2.A.60.1.14 (r2312)
   dopaminium(1+) [extracellular space] + glutathionate(1-) [cytoplasm] + hydrogencarbonate [cytoplasm] ⇌ dopaminium(1+) [cytoplasm] + glutathionate(1-) [extracellular space] + hydrogencarbonate [extracellular space]
   Genes: HGNC:10956

218. Resistance-Nodulation-Cell Division (RND) TCDB:2.A.60.1.14 (r2494)
   glutathionyl-leuc4 [extracellular space] + dopaminium(1+) [cytoplasm] + hydrogencarbonate [extracellular space] ⇌ glutathionyl-leuc4 [cytoplasm] + dopaminium(1+) [extracellular space] + hydrogencarbonate [cytoplasm]
   Genes: HGNC:10956

219. ATP-binding Cassette (ABC) TCDB:3.A.1.208.15 (r1531)
   glutathionyl-leuc4 [cytoplasm] + ATP(4-) [cytoplasm] + water [cytoplasm] → glutathionyl-leuc4 [extracellular space] + ADP(3-) [cytoplasm] + proton [cytoplasm] + hydrogenphosphate [cytoplasm]
   Genes: HGNC:56

220. Resistance-Nodulation-Cell Division (RND) TCDB:2.A.60.1.14 (r2482)
   glutathionyl-leuc4 [extracellular space] + hydrogencarbonate [extracellular space] + histaminium [cytoplasm] ⇌ glutathionyl-leuc4 [cytoplasm] + hydrogencarbonate [cytoplasm] + histaminium [extracellular space]
   Genes: HGNC:10956

221. Resistance-Nodulation-Cell Division (RND) TCDB:2.A.60.1.5 (r2198)
   glutathionate(1-) [cytoplasm] + hydrogencarbonate [cytoplasm] + leukotriene C4(2-) [extracellular space] ⇌ glutathionate(1-) [extracellular space] + hydrogencarbonate [extracellular space] + leukotriene C4(2-) [cytoplasm]
   Genes: HGNC:10959

222. Resistance-Nodulation-Cell Division (RND) TCDB:2.A.60.1.14 (r2308)
   glutathionate(1-) [cytoplasm] + hydrogencarbonate [cytoplasm] + histaminium [extracellular space] ⇌ glutathionate(1-) [extracellular space] + hydrogencarbonate [extracellular space] + histaminium [cytoplasm]
   Genes: HGNC:10956

223. Resistance-Nodulation-Cell Division (RND) TCDB:2.A.60.1.2 (r2316)
   glutathionate(1-) [cytoplasm] + hydrogencarbonate [cytoplasm] + leukotriene A4(1-) [extracellular space] ⇌ glutathionate(1-) [extracellular space] + hydrogencarbonate [extracellular space] + leukotriene A4(1-) [cytoplasm]
   Genes: HGNC:10955

224. Resistance-Nodulation-Cell Division (RND) TCDB:2.A.60.1.2 (r2317)
   glutathionate(1-) [cytoplasm] + hydrogencarbonate [cytoplasm] + leukotriene B4(1-) [extracellular space] ⇌ glutathionate(1-) [extracellular space] + hydrogencarbonate [extracellular space] + leukotriene B4(1-) [cytoplasm]
   Genes: HGNC:10955

225. Resistance-Nodulation-Cell Division (RND) TCDB:2.A.60.1.14 (r2483)
   S-(2,4-dinitrophenyl)glutathione [extracellular space] + hydrogencarbonate [extracellular space] + histaminium [cytoplasm] ⇌ S-(2,4-dinitrophenyl)glutathione [cytoplasm] + hydrogencarbonate [cytoplasm] + histaminium [extracellular space]
   Genes: HGNC:10956

226. ATP-binding Cassette (ABC) TCDB:3.A.1.208.15 (r1532)
   S-(2,4-dinitrophenyl)glutathione [cytoplasm] + ATP(4-) [cytoplasm] + water [cytoplasm] → S-(2,4-dinitrophenyl)glutathione [extracellular space] + ADP(3-) [cytoplasm] + proton [cytoplasm] + hydrogenphosphate [cytoplasm]
   Genes: HGNC:56

227. Resistance-Nodulation-Cell Division (RND) TCDB:2.A.60.1.14 (r2495)
   S-(2,4-dinitrophenyl)glutathione [extracellular space] + dopaminium(1+) [cytoplasm] + hydrogencarbonate [extracellular space] ⇌ S-(2,4-dinitrophenyl)glutathione [cytoplasm] + dopaminium(1+) [extracellular space] + hydrogencarbonate [cytoplasm]
   Genes: HGNC:10956

228. folate transport by OATP (FOLOATPtc)
   folic acid [extracellular space] + hydrogencarbonate [cytoplasm] ⇌ folic acid [cytoplasm] + hydrogencarbonate [extracellular space]
   Genes: HGNC:10956 or HGNC:10959

229. folate transport via anion exchange (FOLt2)
   folic acid [extracellular space] + water [cytoplasm] ⇌ folic acid [cytoplasm] + water [extracellular space]
   Genes: HGNC:10937

230. folate transport by ABCA11 (FOLABCCte)
   ATP(4-) [cytoplasm] + folic acid [cytoplasm] + water [cytoplasm] → ADP(3-) [cytoplasm] + folic acid [extracellular space] + proton [cytoplasm] + hydrogenphosphate [cytoplasm]
   Genes: HGNC:14639 or HGNC:45 or HGNC:51 or HGNC:53 or HGNC:55 or HGNC:56 or HGNC:74

231. folate transport by OATS (FOLOAT2tc)
   folic acid [extracellular space] + sulfate [cytoplasm] ⇌ folic acid [cytoplasm] + sulfate [extracellular space]
   Genes: HGNC:10971 or HGNC:10972 or HGNC:18120

232. sulfate transport via oxalate countertransport (2:1) (SO4OXAtex2)
   oxalate(2-) [cytoplasm] + 2 sulfate [extracellular space] → oxalate(2-) [extracellular space] + 2 sulfate [cytoplasm]
   Genes: HGNC:14472

233. Histamine uniport (HISTAtu)
   histaminium [extracellular space] ⇌ histaminium [cytoplasm]
   Genes: HGNC:10966 or HGNC:10967 or HGNC:10969

234. leukotriene B4 transport (LEUKTRB4t)
   leukotriene B4(1-) [extracellular space] ⇌ leukotriene B4(1-) [cytoplasm]
   Genes: HGNC:18057

235. leukotriene A4 transport (LEUKTRA4t)
   leukotriene A4(1-) [extracellular space] ⇌ leukotriene A4(1-) [cytoplasm]
   Genes: HGNC:18057

236. Organic anion transporter 5 Utilized transport (r2341)
   leukotriene C4(2-) [extracellular space] ⇌ leukotriene C4(2-) [cytoplasm]
   Genes: HGNC:18057

237. bile acid intracellular transport (TCHOLAte)
   taurocholate [extracellular space] ⇌ taurocholate [cytoplasm]

238. phosphate transport in/out via Na+ symporter (PIt8)
   1.5 sodium(1+) [extracellular space] + hydrogenphosphate [extracellular space] ⇌ 1.5 sodium(1+) [cytoplasm] + hydrogenphosphate [cytoplasm]
   Genes: HGNC:10946 or HGNC:10947

239. Transport of 5-oxoprolinate (5OXPROt)
   5-oxoprolinate [extracellular space] + 2 sodium(1+) [extracellular space] ⇌ 5-oxoprolinate [cytoplasm] + 2 sodium(1+) [cytoplasm]

240. nicotinate transport by SMCT1 (NACSMCTte)
   sodium(1+) [extracellular space] + nicotinic acid [extracellular space] ⇌ sodium(1+) [cytoplasm] + nicotinic acid [cytoplasm]
   Genes: HGNC:19119

241. Serotonin uniport (SRTNtu)
   serotonin(1+) [extracellular space] ⇌ serotonin(1+) [cytoplasm]
   Genes: HGNC:10963 or HGNC:10966

242. Norepinephrine uniport (NRPPHRtu)
   noradrenaline [extracellular space] ⇌ noradrenaline [cytoplasm]
   Genes: HGNC:10967 or HGNC:10966 or HGNC:10966 or HGNC:10963

243. L-phenylalanine transport in via sodium symport (PHEt4)
   sodium(1+) [extracellular space] + L-phenylalanine [extracellular space] → sodium(1+) [cytoplasm] + L-phenylalanine [cytoplasm]
   Genes: HGNC:11047 or HGNC:11057 or HGNC:11060 or HGNC:11061 or HGNC:13447 or HGNC:13448 or (HGNC:13557 and HGNC:27960) or HGNC:14679 or (HGNC:27960 and HGNC:29437)

244. L-phenylalanine transport via diffusion (extracellular to cytosol) (PHEtec)
   L-phenylalanine [extracellular space] ⇌ L-phenylalanine [cytoplasm]
   Genes: HGNC:17027 or HGNC:23087 or HGNC:9225

245. Y+LAT2 Utilized transport (r1722)
   sodium(1+) [extracellular space] + L-phenylalanine [cytoplasm] + L-serine [extracellular space] → sodium(1+) [cytoplasm] + L-phenylalanine [extracellular space] + L-serine [cytoplasm]
   Genes: HGNC:11064

246. Y+LAT2 Utilized transport (r1765)
   sodium(1+) [extracellular space] + L-phenylalanine [extracellular space] + L-serine [cytoplasm] → sodium(1+) [cytoplasm] + L-phenylalanine [cytoplasm] + L-serine [extracellular space]
   Genes: HGNC:11064

247. Y+LAT2 Utilized transport (r1737)
   L-methionine [extracellular space] + sodium(1+) [extracellular space] + L-phenylalanine [cytoplasm] → L-methionine [cytoplasm] + sodium(1+) [cytoplasm] + L-phenylalanine [extracellular space]
   Genes: HGNC:11064

248. Y+LAT2 Utilized transport (r1720)
   L-methionine [cytoplasm] + sodium(1+) [extracellular space] + L-serine [extracellular space] → L-methionine [extracellular space] + sodium(1+) [cytoplasm] + L-serine [cytoplasm]
   Genes: HGNC:11064

249. Y+LAT2 Utilized transport (r1735)
   L-methionine [extracellular space] + sodium(1+) [extracellular space] + L-serine [cytoplasm] → L-methionine [cytoplasm] + sodium(1+) [cytoplasm] + L-serine [extracellular space]
   Genes: HGNC:11064

250. Y+LAT2 Utilized transport (r1751)
   L-methionine [cytoplasm] + sodium(1+) [extracellular space] + L-tryptophan [extracellular space] → L-methionine [extracellular space] + sodium(1+) [cytoplasm] + L-tryptophan [cytoplasm]
   Genes: HGNC:11064

251. Y+LAT2 Utilized transport (r1736)
   L-methionine [extracellular space] + sodium(1+) [extracellular space] + L-tryptophan [cytoplasm] → L-methionine [cytoplasm] + sodium(1+) [cytoplasm] + L-tryptophan [extracellular space]
   Genes: HGNC:11064

252. Y+LAT2 Utilized transport (r1766)
   L-methionine [cytoplasm] + sodium(1+) [extracellular space] + L-phenylalanine [extracellular space] → L-methionine [extracellular space] + sodium(1+) [cytoplasm] + L-phenylalanine [cytoplasm]
   Genes: HGNC:11064

253. Y+LAT2 Utilized transport (r1738)
   L-methionine [extracellular space] + sodium(1+) [extracellular space] + L-tyrosine [cytoplasm] → L-methionine [cytoplasm] + sodium(1+) [cytoplasm] + L-tyrosine [extracellular space]
   Genes: HGNC:11064

254. Y+LAT2 Utilized transport (r1781)
   L-methionine [cytoplasm] + sodium(1+) [extracellular space] + L-tyrosine [extracellular space] → L-methionine [extracellular space] + sodium(1+) [cytoplasm] + L-tyrosine [cytoplasm]
   Genes: HGNC:11064

255. Y+LAT2 Utilized transport (r1740)
   L-leucine [cytoplasm] + L-methionine [extracellular space] + sodium(1+) [extracellular space] → L-leucine [extracellular space] + L-methionine [cytoplasm] + sodium(1+) [cytoplasm]
   Genes: HGNC:11064

256. Y+LAT2 Utilized transport (r1810)
   L-leucine [extracellular space] + sodium(1+) [extracellular space] + L-serine [cytoplasm] → L-leucine [cytoplasm] + sodium(1+) [cytoplasm] + L-serine [extracellular space]
   Genes: HGNC:11064

257. Y+LAT2 Utilized transport (r1725)
   L-leucine [cytoplasm] + sodium(1+) [extracellular space] + L-serine [extracellular space] → L-leucine [extracellular space] + sodium(1+) [cytoplasm] + L-serine [cytoplasm]
   Genes: HGNC:11064

258. Y+LAT2 Utilized transport (r1811)
   L-leucine [extracellular space] + L-methionine [cytoplasm] + sodium(1+) [extracellular space] → L-leucine [cytoplasm] + L-methionine [extracellular space] + sodium(1+) [cytoplasm]
   Genes: HGNC:11064

259. Y+LAT2 Utilized transport (r1755)
   L-leucine [cytoplasm] + sodium(1+) [extracellular space] + L-tryptophan [extracellular space] → L-leucine [extracellular space] + sodium(1+) [cytoplasm] + L-tryptophan [cytoplasm]
   Genes: HGNC:11064

260. Y+LAT2 Utilized transport (r1812)
   L-leucine [extracellular space] + sodium(1+) [extracellular space] + L-tryptophan [cytoplasm] → L-leucine [cytoplasm] + sodium(1+) [cytoplasm] + L-tryptophan [extracellular space]
   Genes: HGNC:11064

261. Y+LAT2 Utilized transport (r1770)
   L-leucine [cytoplasm] + sodium(1+) [extracellular space] + L-phenylalanine [extracellular space] → L-leucine [extracellular space] + sodium(1+) [cytoplasm] + L-phenylalanine [cytoplasm]
   Genes: HGNC:11064

262. Y+LAT2 Utilized transport (r1813)
   L-leucine [extracellular space] + sodium(1+) [extracellular space] + L-phenylalanine [cytoplasm] → L-leucine [cytoplasm] + sodium(1+) [cytoplasm] + L-phenylalanine [extracellular space]
   Genes: HGNC:11064

263. Y+LAT2 Utilized transport (r1785)
   L-leucine [cytoplasm] + sodium(1+) [extracellular space] + L-tyrosine [extracellular space] → L-leucine [extracellular space] + sodium(1+) [cytoplasm] + L-tyrosine [cytoplasm]
   Genes: HGNC:11064

264. Y+LAT2 Utilized transport (r1814)
   L-leucine [extracellular space] + sodium(1+) [extracellular space] + L-tyrosine [cytoplasm] → L-leucine [cytoplasm] + sodium(1+) [cytoplasm] + L-tyrosine [extracellular space]
   Genes: HGNC:11064

265. Y+LAT2 Utilized transport (r1831)
   L-leucine [cytoplasm] + sodium(1+) [extracellular space] + L-proline [extracellular space] → L-leucine [extracellular space] + sodium(1+) [cytoplasm] + L-proline [cytoplasm]
   Genes: HGNC:11064

266. Y+LAT2 Utilized transport (r1816)
   L-leucine [extracellular space] + sodium(1+) [extracellular space] + L-proline [cytoplasm] → L-leucine [cytoplasm] + sodium(1+) [cytoplasm] + L-proline [extracellular space]
   Genes: HGNC:11064

267. Y+LAT2 Utilized transport (r1861)
   L-leucine [cytoplasm] + sodium(1+) [extracellular space] + L-valine [extracellular space] → L-leucine [extracellular space] + sodium(1+) [cytoplasm] + L-valine [cytoplasm]
   Genes: HGNC:11064

268. Y+LAT2 Utilized transport (r1818)
   L-leucine [extracellular space] + sodium(1+) [extracellular space] + L-valine [cytoplasm] → L-leucine [cytoplasm] + sodium(1+) [cytoplasm] + L-valine [extracellular space]
   Genes: HGNC:11064

269. Y+LAT2 Utilized transport (r1876)
   L-leucine [cytoplasm] + sodium(1+) [extracellular space] + L-threonine [extracellular space] → L-leucine [extracellular space] + sodium(1+) [cytoplasm] + L-threonine [cytoplasm]
   Genes: HGNC:11064

270. Y+LAT2 Utilized transport (r1819)
   L-leucine [extracellular space] + sodium(1+) [extracellular space] + L-threonine [cytoplasm] → L-leucine [cytoplasm] + sodium(1+) [cytoplasm] + L-threonine [extracellular space]
   Genes: HGNC:11064

271. Y+LAT2 Utilized transport (r1891)
   L-homoserine [extracellular space] + L-leucine [cytoplasm] + sodium(1+) [extracellular space] → L-homoserine [cytoplasm] + L-leucine [extracellular space] + sodium(1+) [cytoplasm]
   Genes: HGNC:11064

272. Y+LAT2 Utilized transport (r1730)
   L-homoserine [cytoplasm] + sodium(1+) [extracellular space] + L-serine [extracellular space] → L-homoserine [extracellular space] + sodium(1+) [cytoplasm] + L-serine [cytoplasm]
   Genes: HGNC:11064

273. Y+LAT2 Utilized transport (r1885)
   L-homoserine [extracellular space] + sodium(1+) [extracellular space] + L-serine [cytoplasm] → L-homoserine [cytoplasm] + sodium(1+) [cytoplasm] + L-serine [extracellular space]
   Genes: HGNC:11064

274. Y+LAT2 Utilized transport (r1745)
   L-homoserine [cytoplasm] + L-methionine [extracellular space] + sodium(1+) [extracellular space] → L-homoserine [extracellular space] + L-methionine [cytoplasm] + sodium(1+) [cytoplasm]
   Genes: HGNC:11064

275. Y+LAT2 Utilized transport (r1886)
   L-homoserine [extracellular space] + L-methionine [cytoplasm] + sodium(1+) [extracellular space] → L-homoserine [cytoplasm] + L-methionine [extracellular space] + sodium(1+) [cytoplasm]
   Genes: HGNC:11064

276. Y+LAT2 Utilized transport (r1760)
   L-homoserine [cytoplasm] + sodium(1+) [extracellular space] + L-tryptophan [extracellular space] → L-homoserine [extracellular space] + sodium(1+) [cytoplasm] + L-tryptophan [cytoplasm]
   Genes: HGNC:11064

277. Y+LAT2 Utilized transport (r1887)
   L-homoserine [extracellular space] + sodium(1+) [extracellular space] + L-tryptophan [cytoplasm] → L-homoserine [cytoplasm] + sodium(1+) [cytoplasm] + L-tryptophan [extracellular space]
   Genes: HGNC:11064

278. Y+LAT2 Utilized transport (r1775)
   L-homoserine [cytoplasm] + sodium(1+) [extracellular space] + L-phenylalanine [extracellular space] → L-homoserine [extracellular space] + sodium(1+) [cytoplasm] + L-phenylalanine [cytoplasm]
   Genes: HGNC:11064

279. Y+LAT2 Utilized transport (r1888)
   L-homoserine [extracellular space] + sodium(1+) [extracellular space] + L-phenylalanine [cytoplasm] → L-homoserine [cytoplasm] + sodium(1+) [cytoplasm] + L-phenylalanine [extracellular space]
   Genes: HGNC:11064

280. Y+LAT2 Utilized transport (r1790)
   L-homoserine [cytoplasm] + sodium(1+) [extracellular space] + L-tyrosine [extracellular space] → L-homoserine [extracellular space] + sodium(1+) [cytoplasm] + L-tyrosine [cytoplasm]
   Genes: HGNC:11064

281. Y+LAT2 Utilized transport (r1889)
   L-homoserine [extracellular space] + sodium(1+) [extracellular space] + L-tyrosine [cytoplasm] → L-homoserine [cytoplasm] + sodium(1+) [cytoplasm] + L-tyrosine [extracellular space]
   Genes: HGNC:11064

282. Y+LAT2 Utilized transport (r1820)
   L-homoserine [cytoplasm] + L-leucine [extracellular space] + sodium(1+) [extracellular space] → L-homoserine [extracellular space] + L-leucine [cytoplasm] + sodium(1+) [cytoplasm]
   Genes: HGNC:11064

283. Y+LAT2 Utilized transport (r1892)
   L-homoserine [extracellular space] + sodium(1+) [extracellular space] + L-proline [cytoplasm] → L-homoserine [cytoplasm] + sodium(1+) [cytoplasm] + L-proline [extracellular space]
   Genes: HGNC:11064

284. Y+LAT2 Utilized transport (r1835)
   L-homoserine [cytoplasm] + sodium(1+) [extracellular space] + L-proline [extracellular space] → L-homoserine [extracellular space] + sodium(1+) [cytoplasm] + L-proline [cytoplasm]
   Genes: HGNC:11064

285. Y+LAT2 Utilized transport (r1894)
   L-homoserine [extracellular space] + sodium(1+) [extracellular space] + L-valine [cytoplasm] → L-homoserine [cytoplasm] + sodium(1+) [cytoplasm] + L-valine [extracellular space]
   Genes: HGNC:11064

286. Y+LAT2 Utilized transport (r1865)
   L-homoserine [cytoplasm] + sodium(1+) [extracellular space] + L-valine [extracellular space] → L-homoserine [extracellular space] + sodium(1+) [cytoplasm] + L-valine [cytoplasm]
   Genes: HGNC:11064

287. Y+LAT2 Utilized transport (r1895)
   L-homoserine [extracellular space] + sodium(1+) [extracellular space] + L-threonine [cytoplasm] → L-homoserine [cytoplasm] + sodium(1+) [cytoplasm] + L-threonine [extracellular space]
   Genes: HGNC:11064

288. Y+LAT2 Utilized transport (r1880)
   L-homoserine [cytoplasm] + sodium(1+) [extracellular space] + L-threonine [extracellular space] → L-homoserine [extracellular space] + sodium(1+) [cytoplasm] + L-threonine [cytoplasm]
   Genes: HGNC:11064